ModelinRefCondition_4ppcys (SystemsBioinformatics/cbmpy): Pentose phosphate pathway
Organism: an organism or community that the file does not name
12 reactions.
The model file names no subsystems; reactions are grouped by the subsystem or pathway that their identifiers have in BiGG, VMH, KEGG or MetaCyc, so a group may be only a fragment of its pathway.

- D-Glucose 6-phosphate + NADP+ → H+ + NADPH + 6-phospho-D-glucono-1,5-lactone in the cytosol. beta-D-Glucose-6-phosphate_NADP+ 1-oxoreductase (EC 1.1.1.363, 1.1.1.49), no gene assigned.
- H2O + 6-phospho-D-glucono-1,5-lactone → H+ + 6-Phospho-D-gluconate in the cytosol. 6-phosphogluconolactonase (EC 3.1.1.31), no gene assigned.
- NADP+ + 6-Phospho-D-gluconate → CO2 + NADPH + D-Ribulose 5-phosphate in the cytosol. phosphogluconate dehydrogenase (EC 1.1.1.351, 1.1.1.44), no gene assigned.
- alpha-D-Ribose 5-phosphate ⇌ D-Ribulose 5-phosphate in the cytosol. ribose-5-phosphate isomerase (EC 5.3.1.6), no gene assigned.
- D-Ribulose 5-phosphate ⇌ D-Xylulose 5-phosphate in the cytosol. ribulose 5-phosphate 3-epimerase (EC 5.1.3.1), no gene assigned.
- alpha-D-Ribose 5-phosphate + D-Xylulose 5-phosphate ⇌ Glyceraldehyde 3-phosphate + Sedoheptulose 7-phosphate in the cytosol. transketolase (EC 2.2.1.1), no gene assigned.
- Glyceraldehyde 3-phosphate + Sedoheptulose 7-phosphate ⇌ D-Erythrose 4-phosphate + D-Fructose 6-phosphate in the cytosol. transaldolase (EC 2.2.1.2), no gene assigned.
- Sedoheptulose 1,7-bisphosphate ⇌ D-Erythrose 4-phosphate + Dihydroxyacetone phosphate in the cytosol. Sedoheptulose 1,7-bisphosphate D-glyceraldehyde-3-phosphate-lyase (EC 4.1.2, 4.1.2.13), no gene assigned.
- D-Erythrose 4-phosphate + D-Xylulose 5-phosphate ⇌ Glyceraldehyde 3-phosphate + D-Fructose 6-phosphate in the cytosol. transketolase(2) (EC 2.2.1.1), no gene assigned.
- ATP + Sedoheptulose 7-phosphate → ADP + H+ + Sedoheptulose 1,7-bisphosphate in the cytosol. phosphofructokinase (s7p) (EC 2.7.1, 2.7.1.11), no gene assigned.
- H2O + Sedoheptulose 1,7-bisphosphate → Phosphate + Sedoheptulose 7-phosphate in the cytosol. sedoheptulose-bisphosphatase (EC 3.1.3.11, 3.1.3.37), no gene assigned.
- D-Glucose 6-phosphate + NADP+ → H+ + NADPH + 6-phospho-D-glucono-1,5-lactone in the cytosol. glucose 6-phosphate dehydrogenase, no gene assigned.